Organism: Homo sapiens
Category: Metabolite Pathway / Metabolic

## Summary
A triglyceride (TG, triacylglycerol, TAG, or triacylglyceride) is an ester derived from glycerol and three fatty acids. Triglycerides are the main constituents of body fat in humans and other animals, as well as vegetable fat. They are also present in the blood to enable the bidirectional transference of adipose fat and blood glucose from the liver, and are a major component of human skin oils. (Wikipedia) De novo biosynthesis of triglycerides is also known as the phosphatidic acid pathway, and it is mainly associated with the liver and adipose tissue. All membrane-localized enzymes are coloured dark green in the image. First, dihydroxyacetone phosphate (or glycerone phosphate) from glycolysis is used by the cytosolic enzyme glycerol-3-phosphate dehydrogenase [NAD(+)] to synthesize sn-glycerol 3-phosphate. Second, the mitochondrial outer membrane enzyme glycerol-3-phosphate acyltransferase esterifies an acyl-group to the sn-1 position of sn-glycerol 3-phosphate to form 1-acyl-sn-glycerol 3-phosphate (lysophosphatidic acid or LPA). The next three steps are localized to the endoplasmic reticulum membrane. The enzyme 1-acyl-sn-glycerol-3-phosphate acyltransferase converts LPA into phosphatidic acid (1,2-diacyl-sn-glycerol 3-phosphate) by esterifying an acyl-group to the sn-2 position of the glycerol backbone. Next, magnesium-dependent phosphatidate phosphatase catalyzes the conversion of phosphatidic acid into diacylglycerol. Last, the enzyme diacylglycerol O-acyltransferase synthesizes triacylglycerol from diacylglycerol and a fatty acyl-CoA.

## Proteins
Glycerol-3-phosphate acyltransferase 1, mitochondrial (GPAM, Q9HCL2); Glycerol-3-phosphate dehydrogenase [NAD(+)], cytoplasmic (GPD1, P21695); 1-acyl-sn-glycerol-3-phosphate acyltransferase alpha (AGPAT1, Q99943); Diacylglycerol O-acyltransferase 1 (DGAT1, O75907); Phosphatidate phosphatase LPIN1 (LPIN1, Q14693)

## Metabolites
Coenzyme A; DG(14:0/22:2(13Z,16Z)/0:0); Dihydroxyacetone phosphate; Docosadienoyl-CoA; Glycerol 3-phosphate; Hydrogen Ion; LPA(14:0/0:0); NAD; NADH; PA(14:0/22:2(13Z,16Z)); Phosphate; TG(14:0/22:2(13Z,16Z)/14:0); Tetradecanoyl-CoA; Water

## Steps
1. NADH + Dihydroxyacetone phosphate + Hydrogen Ion => NAD + Glycerol 3-phosphate; catalyst: Glycerol-3-phosphate dehydrogenase [NAD(+)], cytoplasmic (GPD1)
2. Tetradecanoyl-CoA + Glycerol 3-phosphate => Coenzyme A + LPA(14:0/0:0); catalyst: Glycerol-3-phosphate acyltransferase 1, mitochondrial (GPAM)
3. LPA(14:0/0:0) + Docosadienoyl-CoA => Coenzyme A + PA(14:0/22:2(13Z,16Z)); catalyst: 1-acyl-sn-glycerol-3-phosphate acyltransferase alpha (AGPAT1)
4. Water + PA(14:0/22:2(13Z,16Z)) => Phosphate + DG(14:0/22:2(13Z,16Z)/0:0); catalyst: Phosphatidate phosphatase LPIN1 (LPIN1)
5. Tetradecanoyl-CoA + DG(14:0/22:2(13Z,16Z)/0:0) => Coenzyme A + TG(14:0/22:2(13Z,16Z)/14:0); catalyst: Diacylglycerol O-acyltransferase 1 (DGAT1)

## Linked pathways
Glycolysis via Dihydroxyacetone phosphate

## References
PMID 18238778, PMID 21873652, PMID 16214399, PMID 8944226, PMID 24549054, PMID 7772607, PMID 14702039, PMID 17974005

Pathway: De Novo Triacylglycerol Biosynthesis TG(14:0/22:2(13Z,16Z)/14:0) (SMP0016680, PW017555)